Path2Models BMID000000141160: Reactions with no subsystem (part 2 of 3)
Organism: Campylobacter hominis (strain ATCC BAA-381 / LMG 19568 / NCTC 13146 / CH001A)
438 reactions and 253 genes.

- H(+) + a trans-Δ3-cis-Δ9-hexadecenoyl-[acp] + NADPH <=> NADP(+) + a palmitoleoyl-[acp] in the intracellular. MNXR20971_i (EC 1.3.1.10), no gene assigned.
- a 3-oxo-cis-vaccenoyl-[acp] + CO(2) + holo-[acyl-carrier protein] <=> a palmitoleoyl-[acp] + a malonyl-[acp] in the intracellular. MNXR36778_i (EC 2.3.1.179), no gene assigned.
- H2O + a palmitoleoyl-[acp] <=> H(+) + holo-[acyl-carrier protein] + palmitoleate in the intracellular. MNXR37888_i (EC 3.1.2.14), no gene assigned.
- a cis-delta19-C38:1-[acp] + a malonyl-[acp] <=> a cis-delta21-3-oxo-C40:1-[acp] + CO(2) + holo-[acyl-carrier protein] in the intracellular. MNXR64018_i (EC 2.3.1.41), no gene assigned.
- H(+) + a cis-delta21-3-oxo-C40:1-[acp] + NADPH <=> a cis-delta21-3-hydroxyC40:1-[acp] + NADP(+) in the intracellular. MNXR64043_i (EC 1.1.1.100), encoded by MetaCyc_GHCX_77_MONOMER.
- H(+) + NADPH + a 3-oxo-docosapentaenoyl [acp] <=> NADP(+) + 3R-hydroxy-docosapentaenoyl [acp] in the intracellular. MNXR62742_i (EC 1.1.1.100), encoded by MetaCyc_GHCX_77_MONOMER.
- H(+) + a cis,cis-delta7,25-3-oxo-C44:2-[acp] + NADPH <=> a cis,cis-delta7,25-3-hydroxyC44:2-[acp] + NADP(+) in the intracellular. MNXR64056_i (EC 1.1.1.100), encoded by MetaCyc_GHCX_77_MONOMER or MetaCyc_GHCX_233_MONOMER.
- H(+) + a cis-delta5-3-oxo-C24:1-[acp] + NADPH <=> a cis-delta5-3-hydroxyC24:1-[acp] + NADP(+) in the intracellular. MNXR64080_i (EC 1.1.1.100), encoded by MetaCyc_GHCX_77_MONOMER.
- H(+) + a 3-oxo-stearoyl-[acp] + NADPH <=> a (R)-3-hydroxystearoyl-[acp] + NADP(+) in the intracellular. MNXR23932_i (EC 1.1.1.100), encoded by MetaCyc_GHCX_77_MONOMER.
- a trans-octadec-2-enoyl-[acp] + H2O <=> a (R)-3-hydroxystearoyl-[acp] in the intracellular. MNXR23933_i (EC 4.2.1.59), no gene assigned.
- H(+) + a cis,cis-delta15,33-3-oxo-C52:2-[acp] + NADPH <=> a cis,cis-delta15,33-3-hydroxy C52:2-[acp] + NADP(+) in the intracellular. MNXR64017_i (EC 1.1.1.100), encoded by MetaCyc_GHCX_77_MONOMER or MetaCyc_GHCX_233_MONOMER.
- H(+) + a cis,cis-delta5,23-3-oxo-C42:2-[acp] + NADPH <=> a cis,cis-delta5,23-3-hydroxyC42:2-[acp] + NADP(+) in the intracellular. MNXR64024_i (EC 1.1.1.100), encoded by MetaCyc_GHCX_77_MONOMER or MetaCyc_GHCX_233_MONOMER.
- H(+) + a cis,cis-delta19,31-3-oxo-C50:2-[acp] + NADPH <=> a cis,cis-delta19,31-3-hydroxyC50:2-[acp] + NADP(+) in the intracellular. MNXR64091_i (EC 1.1.1.100), encoded by MetaCyc_GHCX_77_MONOMER or MetaCyc_GHCX_233_MONOMER.
- H(+) + a 3-oxo-pimelyl-[acp] methyl ester + NADPH <=> a 3R-hydroxypimelyl-[acp] methyl ester + NADP(+) in the intracellular. MNXR21510_i (EC 1.1.1.100), encoded by MetaCyc_GHCX_77_MONOMER.
- H(+) + a cis,cis-delta7,19-3-oxo-C38:2-[acp] + NADPH <=> a cis,cis-delta7,19-3-hydroxyC38:2-[acp] + NADP(+) in the intracellular. MNXR64040_i (EC 1.1.1.100), encoded by MetaCyc_GHCX_77_MONOMER or MetaCyc_GHCX_233_MONOMER.
- H(+) + a cis,cis-delta21,39-3-oxo-C58:2-[acp] + NADPH <=> a cis,cis-delta21,39-3-hydroxyC58:2-[acp] + NADP(+) in the intracellular. MNXR64074_i (EC 1.1.1.100), encoded by MetaCyc_GHCX_77_MONOMER or MetaCyc_GHCX_233_MONOMER.
- H(+) + a cis,cis-delta11,29-3-oxo-C48:2-[acp] + NADPH <=> a cis,cis-delta11,29-3-hydroxy C48:2-[acp] + NADP(+) in the intracellular. MNXR64085_i (EC 1.1.1.100), encoded by MetaCyc_GHCX_77_MONOMER or MetaCyc_GHCX_233_MONOMER.
- H(+) + a 3-oxo-cis-Δ7-tetradecenoyl-[acp] + NADPH <=> a 3R-hydroxy cis Δ7-tetradecenoyl-[acp] + NADP(+) in the intracellular. MNXR20965_i (EC 1.1.1.100), encoded by MetaCyc_GHCX_77_MONOMER or MetaCyc_GHCX_233_MONOMER.
- a 3R-hydroxy cis Δ7-tetradecenoyl-[acp] <=> a trans-Δ3-cis-Δ7-tetradecenoyl-[acp] + H2O in the intracellular. MNXR20966_i (EC 4.2.1.59), no gene assigned.
- H(+) + a trans-Δ3-cis-Δ7-tetradecenoyl-[acp] + NADPH <=> a cis-Δ7-tetradecenoyl-[acp] + NADP(+) in the intracellular. MNXR20967_i (EC 1.3.1.10), no gene assigned.
- a 3-oxo-cis-Δ9-hexadecenoyl-[acp] + CO(2) + holo-[acyl-carrier protein] <=> a cis-Δ7-tetradecenoyl-[acp] + a malonyl-[acp] in the intracellular. MNXR37316_i (EC 2.3.1.41), no gene assigned.
- a palmitoyl-[acp] + a malonyl-[acp] <=> a 3-oxo-stearoyl-[acp] + CO(2) + holo-[acyl-carrier protein] in the intracellular. RXN3O-1803, no gene assigned.
- H(+) + a palmitoyl-[acp] + malonyl-CoA <=> a 3-oxo-stearoyl-[acp] + CoA + CO(2) in the intracellular. MNXR63788_i (EC 2.3.1.41), encoded by MetaCyc_GHCX_231_MONOMER or MetaCyc_GHCX_1496_MONOMER.
- 2-Hydroxymuconate semialdehyde + CO(2) <=> H(+) + H(+) + 2-hydroxy-5-carboxymuconate-6-semialdehyde in the intracellular. MNXR62231_i, no gene assigned.
- H(+) + a butyryl-[acp] + malonyl-CoA <=> CoA + CO(2) + a 3-oxo-hexanoyl-[acp] in the intracellular. MNXR63792_i (EC 2.3.1.41), encoded by MetaCyc_GHCX_231_MONOMER or MetaCyc_GHCX_1496_MONOMER.
- CO(2) + a 3-oxo-hexanoyl-[acp] + holo-[acyl-carrier protein] <=> a butyryl-[acp] + a malonyl-[acp] in the intracellular. MNXR37880_i (EC 2.3.1.41), no gene assigned.
- H(+) + NADH(2-) + a crotonyl-[acp] <=> a butyryl-[acp] + NAD(+) in the intracellular. MNXR23948_i (EC 1.3.1.9), encoded by MetaCyc_GHCX_785_MONOMER.
- H2O + octanal + NAD(+) <=> 2 H(+) + NADH(2-) + octanoate in the intracellular. MNXR20704_i (EC 1.2.1.3), encoded by MetaCyc_GHCX_1764_MONOMER.
- CoA + 2-oxoglutarate + NAD(+) <=> NADH(2-) + CO(2) + succinyl-CoA in the intracellular. MNXR61625_i, no gene assigned.
- H(+) + CoA + N(2)-(3-carboxylatopropionyl)-L-arginine(1-) <=> L-argininium(1+) + succinyl-CoA in the intracellular. MNXR61879_i (EC 2.3.1.109), no gene assigned.
- acetoacetate + succinyl-CoA <=> succinate(2-) + acetoacetyl-CoA in the intracellular. MNXR64155_i (EC 2.8.3.5), no gene assigned.
- acetoacetate + butanoyl-CoA <=> butyrate + acetoacetyl-CoA in the intracellular. MNXR61623_i (EC 2.8.3.9), no gene assigned.
- CoA + acetoacetyl-CoA <=> 2 acetyl-CoA(4-) in the intracellular. MNXR61851_i (EC 2.3.1.9), no gene assigned.
- CoA + pyruvate + NAD(+) <=> NADH(2-) + CO(2) + acetyl-CoA(4-) in the intracellular. pyruvate:NAD+ 2-oxidoreductase (CoA-acetylating) (EC 1.2.1.-, 1.2.1.51, 1.2.4.1, 1.8.1.4, 2.3.1.12), no gene assigned.
- CoA + a [methyl-Co(III) corrinoid Fe-S protein] + carbon monoxide <=> acetyl-CoA(4-) + a [Co(I) corrinoid Fe-S protein] in the intracellular. MNXR61853_i (EC 2.3.1.169), no gene assigned.
- 5-methyltetrahydrofolate(2-) + a [Co(I) corrinoid Fe-S protein] <=> (6S)-5,6,7,8-tetrahydrofolate + a [methyl-Co(III) corrinoid Fe-S protein] in the intracellular. MNXR20546_i (EC 2.1.1.258), no gene assigned.
- (6S)-5,6,7,8-tetrahydrofolate + N-formylmethionyl-tRNA(fMet) <=> 10-formyltetrahydrofolate(2-) + L-methionyl-tRNA(fMet) in the intracellular. MNXR62026_i (EC 2.1.2.9), encoded by MetaCyc_GHCX_683_MONOMER.
- a [glycine-cleavage complex H protein] N6-aminomethyldihydrolipoyl-L-lysine + (6S)-5,6,7,8-tetrahydrofolate <=> a [glycine-cleavage complex H protein] N6-dihydrolipoyl-L-lysine + NH4(+) + (6R)-5,10-methylenetetrahydrofolate in the intracellular. MNXR20390_i (EC 2.1.2.10), no gene assigned.
- H(+) + NADH(2-) + a [glycine-cleavage complex H protein] N6-lipoyl-L-lysine <=> a [glycine-cleavage complex H protein] N6-dihydrolipoyl-L-lysine + NAD(+) in the intracellular. MNXR23378_i (EC 1.8.1.4), no gene assigned.
- NADH(2-) + 3-ammonio-2-oxopropyl phosphate(1-) + CO(2) <=> 4-(phosphonooxy)-L-threonine + NAD(+) in the intracellular. 4-(phosphonooxy)threonine:NAD oxidoreductase (EC 1.1.1.262), encoded by MetaCyc_GHCX_1720_MONOMER.
- H(+) + NADH(2-) + 3-oxo-fatty acyl-CoA(4-) <=> a (3S)-3-hydroxyacyl-CoA + NAD(+) in the intracellular. MNXR61444_i (EC 1.1.1.211, 1.1.1.35), encoded by MetaCyc_GHCX_233_MONOMER.
- H2O + a trans-2-enoyl-CoA <=> a (3S)-3-hydroxyacyl-CoA in the intracellular. MNXR20333_i (EC 4.2.1.17, 4.2.1.74), no gene assigned.
- a (3R)-3-hydroxyacyl-CoA <=> a (3S)-3-hydroxyacyl-CoA in the intracellular. MNXR20609_i (EC 5.1.2.3), no gene assigned.
- H2O + 2 NAD(+) + UDP-N-acetyl-alpha-D-mannosamine <=> 3 H(+) + 2 NADH(2-) + UDP-N-acetyl-beta-D-mannosaminouronate in the intracellular. MNXR64215_i (EC 1.1.1.-), encoded by MetaCyc_GHCX_1482_MONOMER.
- H(+) + UDP + beta-D-ManNAcA-(1->4)-alpha-D-GlcNAc-1-diphospho-ditrans,octacis-undecaprenol <=> N-acetyl-D-glucosaminyldiphospho-ditrans,octacis-undecaprenol + UDP-N-acetyl-beta-D-mannosaminouronate in the intracellular. MNXR56888_i (EC 2.4.1.180), encoded by MetaCyc_GHCX_1478_MONOMER.
- UDP-N-acetyl-alpha-D-glucosamine(2-) + ditrans,octacis-undecaprenyl phosphate <=> N-acetyl-D-glucosaminyldiphospho-ditrans,octacis-undecaprenol + UMP(2-) in the intracellular. UDP-N-acetyl-D-glucosamine:undecaprenyl-phosphate N-acetyl-D-glucosamine phosphotransferase (EC 2.7.8.33), no gene assigned.
- UDP-N-acetylmuramoyl-L-alanyl-D-glutamyl-6-carboxy-L-lysyl-D-alanyl-D-alanine + trans,octacis-decaprenyl phosphate <=> N-acetylmuramoyl-pentapeptide-diphospho-decaprenol + UMP(2-) in the intracellular. MNXR62269_i (EC 2.7.8.-), encoded by MetaCyc_GHCX_1599_MONOMER.
- H(+) + N-acetylglucosamine--N-acetylmuramyl-(pentapeptide) pyrophosphoryl-decaprenol + UDP <=> N-acetylmuramoyl-pentapeptide-diphospho-decaprenol + UDP-N-acetyl-alpha-D-glucosamine(2-) in the intracellular. MNXR62270_i (EC 2.4.1.227), encoded by MetaCyc_GHCX_1052_MONOMER.
- H(+) + N-acetylmuramoyl-L-alanyl-D-glutamyl-L-lysyl-D-alanine-diphosphoundecaprenyl-N-acetylglucosamine + UDP <=> N-acetylmuramoyl-L-alanyl-γ-D-glutamyl-L-lysyl- D-alanyl-diphosphoundecaprenol + UDP-N-acetyl-alpha-D-glucosamine(2-) in the intracellular. MNXR62354_i (EC 2.4.1.227), encoded by MetaCyc_GHCX_1052_MONOMER.
- ditrans,octacis-undecaprenyl phosphate + UDP-N-acetylmuramoyl-L-alanyl-γ-D-glutamyl-L-lysyl-D-alanine <=> N-acetylmuramoyl-L-alanyl-γ-D-glutamyl-L-lysyl- D-alanyl-diphosphoundecaprenol + UMP(2-) in the intracellular. MNXR37391_i (EC 2.7.8.13), encoded by MetaCyc_GHCX_1599_MONOMER.
- H2O + UDP-sugar <=> 2 H(+) + alpha-D-hexose 1-phosphate(2-) + UMP(2-) in the intracellular. MNXR64216_i (EC 3.6.1.45), encoded by MetaCyc_GHCX_1630_MONOMER.
- UDP-N-acetylmuramoyl-L-alanyl-gamma-D-glutamyl-L-lysyl-D-alanyl-D-alanine(3-) + ditrans,octacis-undecaprenyl phosphate <=> undecaprenyldiphosphonato-N-acetylmuramoyl-L-alanyl-D-gamma-glutamyl-L-lysyl-D-alanyl-D-alanine + UMP(2-) in the intracellular. MNXR36198_i (EC 2.7.8.13), encoded by MetaCyc_GHCX_1599_MONOMER.
- NADH(2-) + H2O <=> (6R)-6beta-hydroxy-1,4,5,6-tetrahydronicotinamide adenine dinucleotide in the intracellular. MNXR22349_i, no gene assigned.
- NADH(2-) + H2O <=> (6S)-6beta-hydroxy-1,4,5,6-tetrahydronicotinamide adenine dinucleotide in the intracellular. MNXR22348_i, no gene assigned.
- 2 H(+) + NADH(2-) + urate <=> 9H-xanthine + H2O + NAD(+) in the intracellular. MNXR26379_i (EC 1.17.1.4), no gene assigned.
- DNA + NAD(+) + (deoxynucleotides)(m) <=> AMP + beta-nicotinamide D-ribonucleotide + (deoxynucleotides)(m) in the intracellular. MNXR61938_i (EC 6.5.1.2), encoded by MetaCyc_GHCX_1021_MONOMER.
- diphosphate(3-) + AMP + deoxyribonucleotide <=> deoxyribonucleotide + ATP + (deoxynucleotides)(m) in the intracellular. MNXR61937_i (EC 6.5.1.1), encoded by MetaCyc_GHCX_787_MONOMER.
- NAD(+) <=> cyclic ADP-ribose: C15H20N5O13P2 + nicotinamide in the intracellular. RXN-13872, no gene assigned.
- cyclic ADP-ribose: C15H20N5O13P2 + H2O <=> ADP-D-ribose + H(+) in the intracellular. RXN-13873, no gene assigned.
- H2O + fluoroacetaldehyde + NAD(+) <=> 2 H(+) + NADH(2-) + fluoroacetate in the intracellular. fluoroacetaldehyde:NAD+ oxidoreductase (EC 1.2.1.69), no gene assigned.
- H(+) + NADH(2-) + a trans tetradec-2-enoyl-[acp] <=> a myristoyl-[acp] + NAD(+) in the intracellular. MNXR23953_i (EC 1.3.1.9), encoded by MetaCyc_GHCX_785_MONOMER.
- H(+) + a myristoyl-[acp] + malonyl-CoA <=> CoA + CO(2) + a 3-oxo-palmitoyl-[acp] in the intracellular. MNXR63797_i (EC 2.3.1.41), encoded by MetaCyc_GHCX_231_MONOMER or MetaCyc_GHCX_1496_MONOMER.
- H(+) + NADPH + a 3-oxo-palmitoyl-[acp] <=> an (R)-3-hydroxypalmitoyl-[acp] + NADP(+) in the intracellular. MNXR23882_i (EC 1.1.1.100), encoded by MetaCyc_GHCX_77_MONOMER.
- H2O + a trans hexadecenoyl-[acp] <=> an (R)-3-hydroxypalmitoyl-[acp] in the intracellular. MNXR20008_i (EC 4.2.1.59), no gene assigned.
- H(+) + a 3-oxo-cis-vaccenoyl-[acp] + NADPH <=> a (R)-3-hydroxy-cis-vaccenoyl-[acp] + NADP(+) in the intracellular. MNXR23892_i (EC 1.1.1.100), encoded by MetaCyc_GHCX_77_MONOMER.
- a (R)-3-hydroxy-cis-vaccenoyl-[acp] <=> a cis-vaccen-2-enoyl-[acp] + H2O in the intracellular. MNXR23893_i (EC 4.2.1.59), no gene assigned.
- H(+) + a cis-vaccen-2-enoyl-[acp] + NADPH <=> a cis-vaccenoyl-[acp] + NADP(+) in the intracellular. MNXR23894_i, no gene assigned.
- H(+) + cis-vaccenate + holo-[acyl-carrier protein] <=> a cis-vaccenoyl-[acp] + H2O in the intracellular. MNXR37890_i (EC 3.1.2.14), no gene assigned.
- H(+) + a cis,cis-delta13,25-3-oxo-C44:2-[acp] + NADPH <=> a cis,cis-delta13,25-3-hydroxyC44:2-[acp] + NADP(+) in the intracellular. MNXR64031_i (EC 1.1.1.100), encoded by MetaCyc_GHCX_77_MONOMER or MetaCyc_GHCX_233_MONOMER.
- H(+) + a cis-delta19-3-oxo-C38:1-[acp] + NADPH <=> a cis-delta19-3-hydroxyC38:1-[acp] + NADP(+) in the intracellular. MNXR64012_i (EC 1.1.1.100), encoded by MetaCyc_GHCX_77_MONOMER.
- H(+) + a cis-delta11-3-oxo-C30:1-[acp] + NADPH <=> a cis-delta11-3-hydroxyC30:1-[acp] + NADP(+) in the intracellular. MNXR64021_i (EC 1.1.1.100), encoded by MetaCyc_GHCX_77_MONOMER.
- H(+) + a cis-delta9-3-oxo-C28:1-[acp] + NADPH <=> a cis-delta9-3-hydroxyC28:1-[acp] + NADP(+) in the intracellular. MNXR64035_i (EC 1.1.1.100), encoded by MetaCyc_GHCX_77_MONOMER.
- H(+) + a cis,cis-delta17,29-3-oxo-C48:2-[acp] + NADPH <=> a cis,cis-delta17,29-3-hydroxyC48:2-[acp] + NADP(+) in the intracellular. MNXR64079_i (EC 1.1.1.100), encoded by MetaCyc_GHCX_77_MONOMER or MetaCyc_GHCX_233_MONOMER.
- H(+) + H(+) + apo-4'-lycopenoate + NADPH <=> apo-4'-lycopenal + H2O + NADP(+) in the intracellular. MNXR62516_i (EC 1.2.1.-), encoded by MetaCyc_GHCX_1764_MONOMER.
- H2O + aldehyde + NADP(+) <=> 2 H(+) + NADPH + fatty acid anion in the intracellular. aldehyde:NADP+ oxidoreductase (EC 1.2.1.4, 1.2.1.5), encoded by MetaCyc_GHCX_1764_MONOMER.
- glycolaldehyde + H(+) + NADPH <=> ethylene glycol + NADP(+) in the intracellular. RXN-14023, encoded by MetaCyc_GHCX_1764_MONOMER.
- H(+) + a trans-2-enoyl-[acyl-carrier protein] + NADPH <=> NADP(+) + a 2,3,4-saturated fatty acyl-[acp] in the intracellular. MNXR20331_i (EC 1.3.1.10), no gene assigned.
- a 1,2-diacylglycerol-3-phosphate + holo-[acyl-carrier protein] <=> 1-acyl-sn-glycerol 3-phosphate + a 2,3,4-saturated fatty acyl-[acp] in the intracellular. MNXR63931_i (EC 2.3.1.51), encoded by MetaCyc_GHCX_847_MONOMER.
- sn-glycerol 3-phosphate(2-) + acyl-[acyl-carrier protein] <=> 1-acyl-sn-glycerol 3-phosphate + holo-[acyl-carrier protein] in the intracellular. acyl-ACP:sn-glycerol-3-phosphate 1-O-acyltransferase (EC 2.3.1.15), encoded by MetaCyc_GHCX_1495_MONOMER.
- a 1,2-diacylglycerol-3-phosphate + holo-[acyl-carrier protein] <=> 1-acyl-sn-glycerol 3-phosphate + acyl-[acyl-carrier protein] in the intracellular. acyl-ACP:1-acyl-sn-glycerol-3-phosphate 2-O-acyltransferase (EC 2.3.1.51), encoded by MetaCyc_GHCX_847_MONOMER.
- H(+) + NADH(2-) + a trans-2-enoyl-[acyl-carrier protein] <=> NAD(+) + acyl-[acyl-carrier protein] in the intracellular. acyl-[acyl-carrier-protein]:NAD+ oxidoreductase (EC 1.3.1.9), encoded by MetaCyc_GHCX_785_MONOMER.
- H(+) + NADH(2-) + a trans-octadec-2-enoyl-[acp] <=> a stearoyl-[acp] + NAD(+) in the intracellular. MNXR23934_i (EC 1.3.1.9), encoded by MetaCyc_GHCX_785_MONOMER.
- H2O + a stearoyl-[acp] <=> H(+) + stearate + holo-[acyl-carrier protein] in the intracellular. MNXR63775_i (EC 3.1.2.14), no gene assigned.
- a cis-delta7-C26:1-[acp] + a malonyl-[acp] <=> a cis-delta9-3-oxo-C28:1-[acp] + CO(2) + holo-[acyl-carrier protein] in the intracellular. MNXR64033_i (EC 2.3.1.41), no gene assigned.
- H(+) + holo-[acyl-carrier protein] + malonyl-CoA <=> CoA + a malonyl-[acp] in the intracellular. MNXR62017_i (EC 2.3.1.39), encoded by MetaCyc_GHCX_702_MONOMER.
- a cis-Δ3-decenoyl-[acp] + a malonyl-[acp] <=> a 3-oxo-cis-Δ5-dodecenoyl-[acp] + CO(2) + holo-[acyl-carrier protein] in the intracellular. MNXR37931_i, no gene assigned.
- H2O + a palmitoyl-[acp] <=> H(+) + palmitate + holo-[acyl-carrier protein] in the intracellular. MNXR37887_i (EC 3.1.2.14), no gene assigned.
- a 3-oxo-petroslinoyl-[acp] + CO(2) + holo-[acyl-carrier protein] <=> a Δ4-hexadecenoyl-[acp] + a malonyl-[acp] in the intracellular. MNXR37790_i, no gene assigned.
- a 3-oxo-glutaryl-[acp] methyl ester + CoA + CO(2) <=> a malonyl-[acp] + malonyl-CoA methyl ester in the intracellular. MNXR62388_i (EC 2.3.1.180), no gene assigned.
- a 3-oxo-pimelyl-[acp] methyl ester + CO(2) + holo-[acyl-carrier protein] <=> a glutaryl-[acp] methyl ester + a malonyl-[acp] in the intracellular. MNXR37413_i (EC 2.3.1.41), encoded by MetaCyc_GHCX_231_MONOMER or MetaCyc_GHCX_1496_MONOMER.
- a cis-delta15-C34:1-[acp] + a malonyl-[acp] <=> a cis-delta17-3-oxo-C36:1-[acp] + CO(2) + holo-[acyl-carrier protein] in the intracellular. MNXR64084_i (EC 2.3.1.41), encoded by MetaCyc_GHCX_231_MONOMER or MetaCyc_GHCX_1496_MONOMER.
- 1-palmitoyl-sn-glycerol 3-phosphate + a palmitoyl-[acp] <=> dipalmitoyl phosphatidate + holo-[acyl-carrier protein] in the intracellular. MNXR38007_i (EC 2.3.1.51), encoded by MetaCyc_GHCX_847_MONOMER.
- H(+) + UDP-2,3-bis(3-hydroxytetradecanoyl)-D-glucosamine(2-) + holo-[acyl-carrier protein] <=> UDP-3-O-[(3R)-3-hydroxytetradecanoyl]-D-glucosamine(1-) + an (3R)-3-hydroxymyristoyl-[acp] in the intracellular. MNXR38093_i (EC 2.3.1.191), encoded by MetaCyc_GHCX_1171_MONOMER.
- H2O + a trans tetradec-2-enoyl-[acp] <=> an (3R)-3-hydroxymyristoyl-[acp] in the intracellular. MNXR23879_i (EC 4.2.1.59), no gene assigned.
- a 3-oxo-cis-Δ7-tetradecenoyl-[acp] + CO(2) + holo-[acyl-carrier protein] <=> a cis-Δ5-dodecenoyl-[acp] + a malonyl-[acp] in the intracellular. MNXR37315_i (EC 2.3.1.41), encoded by MetaCyc_GHCX_231_MONOMER or MetaCyc_GHCX_1496_MONOMER.
- H(+) + a trans-Δ3-cis-Δ5-dodecenoyl-[acp] + NADPH <=> a cis-Δ5-dodecenoyl-[acp] + NADP(+) in the intracellular. MNXR24132_i (EC 1.3.1.10), no gene assigned.
- H(+) + oxalatosuccinate(3-) + NADPH <=> D-threo-isocitrate(3-) + NADP(+) in the intracellular. MNXR5632_i (EC 1.1.1.-, 1.1.1.42), encoded by MetaCyc_GHCX_1139_MONOMER.
- H2O + cis-aconitate(3-) <=> D-threo-isocitrate(3-) in the intracellular. MNXR444_i (EC 4.2.1.3), encoded by MetaCyc_GHCX_1425_MONOMER.
- citrate <=> D-threo-isocitrate(3-) in the intracellular. RXN-14047, encoded by MetaCyc_GHCX_1425_MONOMER.
- D-threo-isocitrate(3-) <=> succinate(2-) + glyoxylate in the intracellular. MNXR3074_i (EC 4.1.3.1), no gene assigned.
- H(+) + 2-iminoacetate + H2O <=> NH4(+) + glyoxylate in the intracellular. MNXR62931_i (EC 1.4.3.19), no gene assigned.
- 7 H(+) + nitrite + 6 a reduced cytochrome c552 <=> 6 an oxidized cytochrome c552 + NH4(+) + 2 H2O in the intracellular. MNXR24220_i (EC 1.7.2.2), no gene assigned.
- H2O + a [protein]-L-arginine <=> NH4(+) + a [protein]-L-citrulline in the intracellular. MNXR49349_i (EC 3.5.3.15), encoded by MetaCyc_GHCX_846_MONOMER.
- H(+) + NH4(+) <=> NH4(+) in the intracellular. MNXR24226_i, no gene assigned.
- AH2 + hydroxylamine <=> NH4(+) + H2O + an oxidized electron acceptor in the intracellular. ammonia:acceptor oxidoreductase (EC 1.7.99.1), encoded by MetaCyc_GHCX_1381_MONOMER.
- AH2 <=> an oxidized electron acceptor + H2 in the intracellular. hydrogen:(acceptor) oxidoreductase (EC 1.12.1.2, 1.12.2.1, 1.12.99.6), encoded by MetaCyc_GHCX_867_MONOMER.
- H(+) + formate + an oxidized electron acceptor <=> CO(2) + AH2 in the intracellular. formate:acceptor oxidoreductase (EC 1.1.99.33), encoded by MetaCyc_GHCX_428_MONOMER or MetaCyc_GHCX_1101_MONOMER or MetaCyc_GHCX_1785_MONOMER.
- H(+) + 2-acetyllactate + an oxidized electron acceptor <=> CO(2) + butane-2,3-dione + AH2 in the intracellular. MNXR63289_i, no gene assigned.
- H2O + hydroxylamine + an oxidized electron acceptor <=> NH4(+) + AH2 + dioxygen in the intracellular. ammonia monooxygenase (EC 1.14.99.39), no gene assigned.
- 4 H(+) + H2O + 4 porphobilinogen(1-) <=> 4 H(+) + 4 NH4(+) + hydroxymethylbilane in the intracellular. MNXR37222_i (EC 2.5.1.61), encoded by MetaCyc_GHCX_903_MONOMER.
- H2O + uroporphyrinogen III(8-) <=> hydroxymethylbilane in the intracellular. MNXR32575_i (EC 4.2.1.75), encoded by MetaCyc_GHCX_1487_MONOMER.
- H(+) + 2-iminoacetate + hydrogen peroxide <=> glycine + dioxygen in the intracellular. MNXR22261_i (EC 1.4.3.19), no gene assigned.
- H(+) + glycine + succinyl-CoA <=> CoA + CO(2) + 5-aminolevulinate in the intracellular. MNXR61836_i (EC 2.3.1.37), no gene assigned.
- 2 H(+) + 2-Methyl-4-amino-5-hydroxymethylpyrimidine diphosphate + 2-(2-carboxy-4-methylthiazol-5-yl)ethyl phosphate <=> diphosphate(3-) + CO(2) + thiamine(1+) monophosphate(2-) in the intracellular. MNXR62640_i (EC 2.5.1.3), encoded by MetaCyc_GHCX_1179_MONOMER or MetaCyc_GHCX_439_MONOMER.
- 2 H(+) + L-2-amino-3-oxobutanoate <=> ammonioacetone + CO(2) in the intracellular. R03758 (EC 1.1.1.103), no gene assigned.
- H(+) + a reduced hydrogenase 3 + CO(2) <=> an oxidized hydrogenase 3 + formate in the intracellular. MNXR22038_i, encoded by MetaCyc_GHCX_428_MONOMER or MetaCyc_GHCX_1101_MONOMER or MetaCyc_GHCX_1785_MONOMER.
- 2 H(+) + a reduced hydrogenase 3 <=> an oxidized hydrogenase 3 + H2 in the intracellular. MNXR62576_i, no gene assigned.
- H2 + a menaquinone <=> a menaquinol in the intracellular. MNXR61451_i (EC 1.12.5.1), encoded by MetaCyc_GHCX_865_MONOMER or MetaCyc_GHCX_866_MONOMER.
- H2O + dimethyl sulfide + a menaquinone <=> a menaquinol + dimethyl sulfoxide in the intracellular. MNXR52032_i (EC 1.8.5.3), encoded by MetaCyc_GHCX_1776_MONOMER.
- succinate(2-) + a menaquinone <=> a menaquinol + fumarate(2-) in the intracellular. MNXR52112_i (EC 1.3.5.4), encoded by MetaCyc_GHCX_861_MONOMER.
- protoporphyrinogen(2-) + 3 a menaquinone <=> 3 a menaquinol + Protoporphyrin in the intracellular. MNXR63934_i (EC 1.3.5.3), no gene assigned.
- a menaquinol + oxaloacetate <=> a menaquinone + (S)-malate in the intracellular. MNXR52452_i (EC 1.1.5.4), encoded by MetaCyc_GHCX_1639_MONOMER.
- H2O + trimethylamine + a menaquinone <=> H(+) + a menaquinol + trimethylamine N-oxide in the intracellular. MNXR52433_i (EC 1.7.2.3), encoded by MetaCyc_GHCX_1519_MONOMER.
- H2O + 2 ferricytochrome c + trimethylamine <=> 2 H(+) + 2 a reduced c-type cytochrome + trimethylamine N-oxide in the intracellular. MNXR61472_i (EC 1.7.2.3), encoded by MetaCyc_GHCX_1519_MONOMER.
- H2O + 2 ferricytochrome c + hydroxylamine <=> 5 H(+) + nitrite + 2 a reduced c-type cytochrome in the intracellular. MNXR61976_i (EC 1.7.2.-), no gene assigned.
- a reduced c-type cytochrome + an oxidized cytochrome c554 <=> a reduced cytochrome c554 + ferricytochrome c in the intracellular. MNXR63084_i, no gene assigned.
- a quinone + (S)-malate <=> a quinol + oxaloacetate in the intracellular. MNXR37177_i (EC 1.1.5.4), encoded by MetaCyc_GHCX_1639_MONOMER.
- L-canavanine + fumarate(2-) <=> canavaninosuccinate in the intracellular. MNXR22505_i (EC 4.3.2.1), encoded by MetaCyc_GHCX_1488_MONOMER.
- H(+) + canavaninosuccinate + diphosphate(3-) + AMP <=> O-ureidohomoserine + ATP + L-aspartate(1-) in the intracellular. MNXR20784_i (EC 6.3.4.5), encoded by MetaCyc_GHCX_1068_MONOMER.
- H2O + GTP <=> H(+) + formate + 7,8-dihydroneopterin 3'-triphosphate(4-) in the intracellular. GTP 7,8-8,9-dihydrolase (EC 3.5.4.16), encoded by MetaCyc_GHCX_42_MONOMER.
- H2O + formyl-L-methionyl peptide <=> H(+) + formate + methionyl peptide in the intracellular. Formyl-L-methionyl peptide amidohydrolase (EC 3.5.1.88), encoded by MetaCyc_GHCX_19_MONOMER.
- H(+) + N(2)-formyl-N(1)-(5-phospho-D-ribosyl)glycinamide(2-) + ADP + phosphate <=> ATP + formate + N(1)-(5-phospho-D-ribosyl)glycinamide(1-) in the intracellular. glycinamide ribonucleotide transformylase (EC 2.1.2.-), no gene assigned.
- H(+) + pyruvate + a [pyruvate dehydrogenase E2 protein] N6-lipoyl-L-lysine <=> CO(2) + a [pyruvate dehydrogenase E2 protein] N6-S-acetyldihydrolipoyl-L-lysine in the intracellular. MNXR24112_i (EC 1.2.4.1), no gene assigned.
- Thiamine diphosphate + a [pyruvate dehydrogenase E2 protein] N6-S-acetyldihydrolipoyl-L-lysine <=> a [pyruvate dehydrogenase E2 protein] N6-lipoyl-L-lysine + 2-Hydroxyethyl-ThPP in the intracellular. MNXR62612_i, no gene assigned.
- pyruvate + 2-Hydroxyethyl-ThPP <=> H(+) + 2-acetyllactate + Thiamine diphosphate in the intracellular. 2-Acetolactate pyruvate-lyase (carboxylating) (EC 2.2.1.6), encoded by CHAB381_1165 or CHAB381_1166.
- CO(2) + 2 reduced ferredoxin + succinyl-CoA <=> CoA + 2 oxidized ferredoxin + 2-oxoglutarate in the intracellular. MNXR61480_i (EC 1.2.7.3), no gene assigned.
- H2O + GDP-4-dehydro-6-deoxy-alpha-D-mannose(2-) + L-glutamate <=> 2 H(+) + GDP-D-perosamine + 2-oxoglutarate in the intracellular. MNXR37834_i, encoded by MetaCyc_GHCX_954_MONOMER.
- H(+) + 2-oxoglutarate + an aminated amine donor <=> L-glutamate + a deaminated amine donor in the intracellular. MNXR62712_i (EC 2.6.1.-), no gene assigned.
- H(+) + an aminated amine donor + vanillin <=> vanillylamine + a deaminated amine donor in the intracellular. MNXR63637_i (EC 2.6.1.-), encoded by MetaCyc_GHCX_83_MONOMER.
- dTDP-4-amino-4,6-dideoxy-D-galactose + 2-oxoglutarate <=> dTDP-4-dehydro-6-deoxy-alpha-D-glucose + L-glutamate in the intracellular. dTDP-4-amino-4,6-dideoxy-D-galactose:2-oxoglutarate aminotransferase (EC 2.6.1.-, 2.6.1.59), encoded by MetaCyc_GHCX_954_MONOMER.
- a 5,10-methylene-tetrahydrofolate + ATP + L-glutamate <=> a 5,10-methylene-tetrahydrofolate + ADP + phosphate in the intracellular. MNXR37935_i (EC 6.3.2.17), encoded by MetaCyc_GHCX_476_MONOMER.
- ATP + an N10-formyl-tetrahydrofolate + L-glutamate <=> ADP + an N10-formyl-tetrahydrofolate + phosphate in the intracellular. MNXR37110_i (EC 6.3.2.17), encoded by MetaCyc_GHCX_476_MONOMER.
- a tetrahydrofolate-glutamate + ATP + L-glutamate <=> a tetrahydrofolate-glutamate + ADP + phosphate in the intracellular. MNXR37108_i (EC 6.3.2.17), encoded by MetaCyc_GHCX_476_MONOMER.
- D-threo-isocitrate(3-) + NADP(+) <=> CO(2) + 2-oxoglutarate + NADPH in the intracellular. MNXR3069_i (EC 1.1.1.42), encoded by MetaCyc_GHCX_1139_MONOMER.
- H(+) + CO(2) + reduced ferredoxin <=> oxidized ferredoxin + H2O + carbon monoxide in the intracellular. MNXR57132_i (EC 1.2.7.4), no gene assigned.
- H(+) + a 2(R)-hydroperoxy fatty acid <=> CO(2) + H2O + fatty aldehyde in the intracellular. MNXR63219_i, no gene assigned.
- glycine + a [glycine-cleavage complex H protein] N6-lipoyl-L-lysine <=> a [glycine-cleavage complex H protein] N6-aminomethyldihydrolipoyl-L-lysine + CO(2) in the intracellular. MNXR20389_i (EC 1.4.4.2), no gene assigned.
- a cis-delta17-C36:1-[acp] + a malonyl-[acp] <=> a cis-delta19-3-oxo-C38:1-[acp] + CO(2) + holo-[acyl-carrier protein] in the intracellular. MNXR64009_i (EC 2.3.1.41), encoded by MetaCyc_GHCX_231_MONOMER or MetaCyc_GHCX_1496_MONOMER.
- a cis-delta11-3-oxo-C30:1-[acp] + CO(2) + holo-[acyl-carrier protein] <=> a cis-delta9-C28:1-[acp] + a malonyl-[acp] in the intracellular. MNXR64020_i (EC 2.3.1.41), encoded by MetaCyc_GHCX_231_MONOMER or MetaCyc_GHCX_1496_MONOMER.
- a cis-delta5-C24:1-[acp] + a malonyl-[acp] <=> a cis-delta7-3-oxo-C26:1-[acp] + CO(2) + holo-[acyl-carrier protein] in the intracellular. MNXR64045_i (EC 2.3.1.41), encoded by MetaCyc_GHCX_231_MONOMER or MetaCyc_GHCX_1496_MONOMER.
- CO(2) + a 3-oxo-palmitoyl-[acp] + holo-[acyl-carrier protein] <=> a myristoyl-[acp] + a malonyl-[acp] in the intracellular. MNXR37885_i (EC 2.3.1.41), encoded by MetaCyc_GHCX_231_MONOMER or MetaCyc_GHCX_1496_MONOMER.
- a cis-delta11-C30:1-[acp] + a malonyl-[acp] <=> a cis-delta13-3-oxo-C32:1-[acp] + CO(2) + holo-[acyl-carrier protein] in the intracellular. MNXR64034_i (EC 2.3.1.41), encoded by MetaCyc_GHCX_231_MONOMER or MetaCyc_GHCX_1496_MONOMER.
- a cis-delta13-C32:1-[acp] + a malonyl-[acp] <=> a cis-delta15-3-oxo-C34:1-[acp] + CO(2) + holo-[acyl-carrier protein] in the intracellular. MNXR64047_i (EC 2.3.1.41), encoded by MetaCyc_GHCX_231_MONOMER or MetaCyc_GHCX_1496_MONOMER.
- a cis-docos-3-enoyl-[acp] + a malonyl-[acp] <=> a cis-delta5-3-oxo-C24:1-[acp] + CO(2) + holo-[acyl-carrier protein] in the intracellular. MNXR64038_i (EC 2.3.1.41), encoded by MetaCyc_GHCX_231_MONOMER or MetaCyc_GHCX_1496_MONOMER.
- CO(2) + a 3-oxoacyl-[acp] + holo-[acyl-carrier protein] <=> a 2,3,4-saturated fatty acyl-[acp] + a malonyl-[acp] in the intracellular. MNXR36837_i (EC 2.3.1.41), encoded by MetaCyc_GHCX_231_MONOMER or MetaCyc_GHCX_1496_MONOMER.
- H(+) + NADH(2-) + a trans-2-enoyl-[acyl-carrier protein] <=> a 2,3,4-saturated fatty acyl-[acp] + NAD(+) in the intracellular. MNXR20330_i (EC 1.3.1.9), encoded by MetaCyc_GHCX_785_MONOMER.